46228.9 (emmamglass/ProbioticsAndWomensHealth): Fatty acid biosynthesis
Organism: [Ruminococcus] lactaris
36 reactions and 13 genes.
The model file names no subsystems; reactions are grouped by the subsystem or pathway that their identifiers have in BiGG, VMH, KEGG or MetaCyc, so a group may be only a fragment of its pathway.
Gene identifiers with a prefix, such as rto:RTO_10410, appear to be sequence matches in KEGG and can belong to other species.

reaction | equation | compartment | EC | gene rule | PMID
2enoyl-acp reductase (c4:0) | Butyryl-ACP + NAD <-> But-2-enoyl-[acyl-carrier protein] + NADH + 2 H+ | cytosol | 1.3.1.9, 2.3.1.86 | rto:RTO_10410 | -
Crotonoyl-[Acyl-Carrier-Protein] Hydratase | (R)-3-Hydroxybutanoyl-[acyl-carrier protein] <-> H2O + But-2-enoyl-[acyl-carrier protein] | cytosol | 4.2.1.58 | rto:RTO_10360 | -
C-acyltransferase(decarboxylating, oxoacyl- and enoyl-reducing) | Myristoyl-ACP + NAD <-> (2E)-Tetradecenoyl-[acp] + NADH + 2 H+ | cytosol | 1.3.1.9, 2.3.1.86 | rto:RTO_10410 | -
Fatty-Acid Synthase | HMA <-> H2O + (2E)-Tetradecenoyl-[acp] | cytosol | 2.3.1.85, 2.3.1.86, 4.2.1.59 | rto:RTO_10360 | -
Trans Dodec-2-Enoyl-[Acp] Reductase | Dodecanoyl-ACP + NAD <-> (2E)-Dodecenoyl-[acp] + NADH + 2 H+ | cytosol | 1.3.1.9, 2.3.1.86 | rto:RTO_10410 | -
Fatty-Acid Synthase | D-3-Hydroxydodecanoyl-[acp] <-> H2O + (2E)-Dodecenoyl-[acp] | cytosol | 2.3.1.85, 2.3.1.86, 4.2.1.58 | rto:RTO_10360 | -
2enoyl-acp reductase (c16:0) | hexadecanoyl-acp + NAD <-> (2E)-Hexadecenoyl-[acp] + NADH + H+ | cytosol | 1.3.1.9, 2.3.1.86 | rto:RTO_10410 | -
Fatty-Acid Synthase | 2 H+ + R-3-hydroxypalmitoyl-acyl-carrierprotein- <-> H2O + (2E)-Hexadecenoyl-[acp] | cytosol | 2.3.1.85, 2.3.1.86, 4.2.1.61 | rto:RTO_10360 | -
Trans Oct-2-Enoyl-[Acp] Reductase | Octanoyl-ACP + NAD <-> (2E)-Octenoyl-[acp] + NADH + H+ | cytosol | 1.3.1.9, 2.3.1.86 | rto:RTO_10410 | -
Fatty-Acid Synthase | (R)-3-Hydroxyoctanoyl-[acyl-carrier protein] <-> H2O + (2E)-Octenoyl-[acp] | cytosol | 2.3.1.85, 2.3.1.86, 4.2.1.58 | rto:RTO_10360 | -
2enoyl-acp reductase (c10:0) | Decanoyl-ACP + NAD <-> (2E)-Decenoyl-[acp] + NADH + 2 H+ | cytosol | 1.3.1.9, 2.3.1.86 | rto:RTO_10410 | -
Fatty-Acid Synthase | (R)-3-Hydroxydecanoyl-[acyl-carrier protein] <-> H2O + H+ + (2E)-Decenoyl-[acp] | cytosol | 2.3.1.85, 2.3.1.86, 4.2.1.58 | rto:RTO_10360 | -
Trans Hex-2-Enoyl-[Acp]-Reductase | Hexanoyl-ACP + NAD <-> (2E)-Hexenoyl-[acp] + NADH + H+ | cytosol | 1.3.1.9, 2.3.1.86 | rto:RTO_10410 | -
Fatty-Acid Synthase | D-3-Hydroxyhexanoyl-[acp] <-> H2O + (2E)-Hexenoyl-[acp] | cytosol | 2.3.1.85, 2.3.1.86, 4.2.1.58 | rto:RTO_10360 | -
ACCOACr | ATP + Acetyl-CoA + H2CO3 -> ADP + Phosphate + H+ + Malonyl-CoA | cytosol | 6.4.1.2 | lfr:LC40_0226 or rto:RTO_10350 or rgn:RGna_08590 | -
FabD | ACP + H+ + Malonyl-CoA <-> Malonyl-acyl-carrierprotein- + CoA | cytosol | 2.3.1.39, 2.3.1.85, 2.3.1.86 | rto:RTO_10400 | -
3-oxo-hexanoyl-[acyl-carrier protein] synthase | Butyryl-ACP + Malonyl-acyl-carrierprotein- <-> CO2 + 3-Oxohexanoyl-[acp] + ACP | cytosol | 2.3.1.179, 2.3.1.180, 2.3.1.41 | rto:RTO_10380 | -
3-Hydroxyhexanoyl-[Acyl-Carrier Protein] Reductase | D-3-Hydroxyhexanoyl-[acp] + NADP <-> 3-Oxohexanoyl-[acp] + NADPH | cytosol | 1.1.1.100, 2.3.1.85, 2.3.1.86 | labt:FIU93_08605 or rto:RTO_10390 or rto:RTO_09370 or rum:CK1_08630 | -
Fatty-Acyl-Acp Hydrolase (N-C8:0) | H2O + Octanoyl-ACP <-> octanoate + H+ + ACP | cytosol | 3.1.2.-, 3.1.2.14 | rto:RTO_14210 | -
Fatty-Acyl-Acp Hydrolase (N-C10:0) | H2O + Decanoyl-ACP <-> Decanoate + H+ + ACP | cytosol | 3.1.2.-, 3.1.2.14 | rto:RTO_14210 | -
3.1.2.21-RXN | H2O + Dodecanoyl-ACP <-> ddca + H+ + ACP | cytosol | 3.1.2.14, 3.1.2.21 | rto:RTO_14210 | -
3-oxoacyl-[acyl-carrier-protein] synthase | Myristoyl-ACP + Malonyl-acyl-carrierprotein- <-> CO2 + 3-oxohexadecanoyl-acp + ACP | cytosol | 2.3.1.179, 2.3.1.180, 2.3.1.41 | rto:RTO_10380 | -
(3R)-3-Hydroxypalmitoyl-[acyl-carrier-protein]:NADP+ oxidoreductase | R-3-hydroxypalmitoyl-acyl-carrierprotein- + NADP + 2 H+ <-> 3-oxohexadecanoyl-acp + NADPH | cytosol | 1.1.1.100, 2.3.1.85, 2.3.1.86 | labt:FIU93_08605 or rto:RTO_10390 or rto:RTO_09370 or rum:CK1_08630 | -
3-oxo-decanoyl-[acyl-carrier protein] synthase | Octanoyl-ACP + Malonyl-acyl-carrierprotein- <-> CO2 + 3-oxodecanoyl-acp + ACP | cytosol | 2.3.1.179, 2.3.1.180, 2.3.1.41 | rto:RTO_10380 | -
(3R)-3-Hydroxydecanoyl-[acyl-carrier-protein]:NADP+ oxidoreductase | (R)-3-Hydroxydecanoyl-[acyl-carrier protein] + NADP <-> 3-oxodecanoyl-acp + NADPH + H+ | cytosol | 1.1.1.100, 2.3.1.85, 2.3.1.86 | labt:FIU93_08605 or rto:RTO_10390 or rto:RTO_09370 or rum:CK1_08630 | -
Beta-Ketoacyl-Acp Synthetase | Dodecanoyl-ACP + Malonyl-acyl-carrierprotein- <-> CO2 + 3-oxotetradecanoyl-acp + ACP | cytosol | 2.3.1.179, 2.3.1.180, 2.3.1.41 | rto:RTO_10380 | -
3-Oxo-Meristoyl-[Acyl-Carrier Protein] Reductase | HMA + NADP <-> 3-oxotetradecanoyl-acp + NADPH | cytosol | 1.1.1.100, 2.3.1.85, 2.3.1.86 | labt:FIU93_08605 or rto:RTO_10390 or rto:RTO_09370 or rum:CK1_08630 | -
3-oxo-octanoyl-[acyl-carrier protein] synthase | H+ + Hexanoyl-ACP + Malonyl-acyl-carrierprotein- <-> CO2 + 3-oxooctanoyl-acp + ACP | cytosol | 2.3.1.179, 2.3.1.180, 2.3.1.41 | rto:RTO_10380 | -
(3R)-3-Hydroxyoctanoyl-[acyl-carrier-protein]:NADP+ oxidoreductase | (R)-3-Hydroxyoctanoyl-[acyl-carrier protein] + NADP <-> 3-oxooctanoyl-acp + NADPH + H+ | cytosol | 1.1.1.100, 2.3.1.85, 2.3.1.86 | labt:FIU93_08605 or rto:RTO_10390 or rto:RTO_09370 or rum:CK1_08630 | -
Acetoacetyl-[Acyl-Carrier Protein] Synthase | Acetyl-ACP + Malonyl-acyl-carrierprotein- <-> CO2 + Acetoacetyl-ACP + ACP | cytosol | 2.3.1.179, 2.3.1.180, 2.3.1.41 | rto:RTO_10380 | -
(3R)-3-Hydroxybutanoyl-[acyl-carrier protein]:NADP+ oxidoreductase | (R)-3-Hydroxybutanoyl-[acyl-carrier protein] + NADP <-> Acetoacetyl-ACP + NADPH | cytosol | 1.1.1.100, 2.3.1.85, 2.3.1.86 | labt:FIU93_08605 or rto:RTO_10390 or rto:RTO_09370 or rum:CK1_08630 | -
3-oxo-dodecanoyl-[acyl-carrier protein] synthase | Decanoyl-ACP + Malonyl-acyl-carrierprotein- <-> CO2 + 3-oxododecanoyl-acp + ACP | cytosol | 2.3.1.179, 2.3.1.180, 2.3.1.41 | rto:RTO_10380 | -
3-Oxo-Dodecanoyl-[Acyl-Carrier Protein] Reductase | D-3-Hydroxydodecanoyl-[acp] + NADP <-> 3-oxododecanoyl-acp + NADPH | cytosol | 1.1.1.100, 2.3.1.85, 2.3.1.86 | labt:FIU93_08605 or rto:RTO_10390 or rto:RTO_09370 or rum:CK1_08630 | -
3-Oxoacyl-[Acyl-Carrier-Protein] Synthase Homolog | H+ + hexadecanoyl-acp + Malonyl-acyl-carrierprotein- <-> 3-Oxostearoyl-[acp] + CO2 + ACP | cytosol | 2.3.1.-, 2.3.1.179, 2.3.1.41 | rto:RTO_10380 | -
acetyl-CoA:[acyl-carrier-protein] S-acetyltransferase | Acetyl-CoA + ACP <-> CoA + Acetyl-ACP | cytosol | 2.3.1.179, 2.3.1.180, 2.3.1.38 | - | -
Acyl-Coenzyme A Ligase | Palmitate + ATP + CoA -> Palmitoyl-CoA + PPi + AMP + H+ | cytosol | 6.2.1.3 | bgm:CAL15_20670 | -

Genes: rto:RTO_10410, lfr:LC40_0226, rto:RTO_10350, rgn:RGna_08590, rto:RTO_10400, bgm:CAL15_20670, labt:FIU93_08605, rto:RTO_10390, rto:RTO_09370, rum:CK1_08630, rto:RTO_10360, rto:RTO_14210, rto:RTO_10380